Escherichia coli str. K-12 substr. MG1655 (NBISweden/workshop_omics_integration): Cysteine Metabolism
Organism: Escherichia coli str. K-12 substr. MG1655
13 reactions and 25 genes.

1. Alanyl aminopeptidase (cys-gly), EC 3.4.11.1, 3.4.11.2, 3.4.11.23
   Cys-Gly + H2O -> L-Cysteine + Glycine  (cytosol)
   Genes: pepA or pepD or pepN or pepB

2. Cysteine Desulfhydrase, EC 4.4.1.1, 4.4.1.28, 4.4.1.8
   L-Cysteine + H2O -> Hydrogen sulfide + Ammonium + Pyruvate  (cytosol)
   Genes: tnaA or metC

3. Cysteine synthase, EC 2.5.1.47, 2.5.1.65
   O-Acetyl-L-serine + Hydrogen sulfide -> Acetate + L-Cysteine + H+  (cytosol)
   Genes: cysK or cysM

4. D-cysteine desulfhydrase, EC 4.4.1.15
   D-Cysteine + H2O -> Hydrogen sulfide + Ammonium + Pyruvate  (cytosol)
   Genes: dcyD

5. L-cysteine sulfinic acid desulfurase, EC 4.1.1.12, 4.4.1.1
   3-Sulfino-L-alanine + 2 H+ -> L-Alanine + Sulfur dioxide  (cytosol)
   Genes: csdA

6. 3-mercaptopyruvate sulfurtransferase, EC 2.8.1.2
   Hydrogen cyanide + Mercaptopyruvate -> H+ + Pyruvate + Thiocyanate  (cytosol)
   Genes: sseA

7. Sulfate adenyltransferase, EC 2.7.7.4
   ATP + GTP + H2O + Sulfate -> Adenosine 5'-phosphosulfate + GDP + Phosphate + Diphosphate  (cytosol)
   Genes: cysN and cysD

8. Adenylyl-sulfate kinase, EC 2.7.1.25
   Adenosine 5'-phosphosulfate + ATP -> ADP + H+ + 3'-Phosphoadenylyl sulfate  (cytosol)
   Genes: cysC

9. Phosphoadenylyl-sulfate reductase (thioredoxin), EC 1.8.4.8
   3'-Phosphoadenylyl sulfate + Reduced thioredoxin -> 2 H+ + Adenosine 3',5'-bisphosphate + Sulfite + Oxidized thioredoxin  (cytosol)
   Genes: (cysH and trxC) or (cysH and trxA)

10. 3',5'-bisphosphate nucleotidase, EC 3.1.3.7, 3.1.3.97
   H2O + Adenosine 3',5'-bisphosphate -> AMP + Phosphate  (cytosol)
   Genes: cysQ

11. Sulfite reductase (NADPH2)
   5 H+ + 3 NADPH + Sulfite -> 3 H2O + Hydrogen sulfide + 3 NADP+  (cytosol)
   Genes: cysI and cysJ

12. Phosphoadenylyl-sulfate reductase (glutaredoxin), EC 1.8.4.8
   Glutaredoxin (reduced) + 3'-Phosphoadenylyl sulfate -> Glutaredoxin (oxidized) + 2 H+ + Adenosine 3',5'-bisphosphate + Sulfite  (cytosol)
   Genes: (cysH and grxD) or (cysH and grxA) or (cysH and grxB) or (cysH and grxC)

13. Serine O-acetyltransferase, EC 2.3.1.30
   Acetyl-CoA + L-Serine <-> O-Acetyl-L-serine + CoA  (cytosol)
   Genes: cysE

Genes: cysC, pepA, pepD, pepN, pepB, cysQ, dcyD, tnaA, metC, cysK, cysM, csdA, sseA, cysH, trxC, trxA, grxD, grxA, grxB, grxC, cysN, cysD, cysE, cysI, cysJ